Path2Models BMID000000142094: Tropane, piperidine and pyridine alkaloid biosynthesis
Organism: Bacillus subtilis QB928
2 reactions and 3 genes.
The model assigns no subsystems; reactions are grouped by the KEGG pathway of their KEGG reaction, so a group may be only a fragment of its pathway. Arrows are two-way because the pipeline did not curate directions.

1. L-Phenylalanine:2-oxoglutarate aminotransferase, EC 2.6.1.1, 2.6.1.24, 2.6.1.42, 2.6.1.5, 2.6.1.57, 2.6.1.58, 2.6.1.60, 2.6.1.7, 2.6.1.9
   2-oxoglutarate + L-phenylalanine ⇌ keto-phenylpyruvate + L-glutamate  (intracellular)
   Genes: B657_22620 or B657_09570 or B657_22370

2. L-phenylalanine:pyruvate aminotransferase, EC 2.6.1.58
   pyruvate + L-phenylalanine ⇌ keto-phenylpyruvate + L-alanine zwitterion  (intracellular)
   Genes: B657_09570 or B657_22370 or B657_22620